# Vitamin B6 metabolism - Chryseobacterium sp. PMSZPI
KEGG pathway chrr00750
Organism: Chryseobacterium sp. PMSZPI (Prokaryotes > Bacteria > Bacteroidota > Chryseobacterium)
Genes are placed on KEGG's reference pathway by orthology. The organism may not use every step.
Only part of this genome's gene assignments is listed here.
Class: Metabolism > Metabolism of cofactors and vitamins

## Reactions
  2-Oxo-3-hydroxy-4-phosphobutanoate <=> O-Phospho-4-hydroxy-L-threonine. O-Phospho-4-hydroxy-L-threonine + 2-Oxoglutarate <=> 2-Oxo-3-hydroxy-4-phosphobutanoate + L-Glutamate (R05085, EC 2.6.1.52). Catalysed by phosphoserine aminotransferase: serC (ACL0VS_18310).
  Pyridoxine phosphate => Pyridoxal phosphate. Pyridoxine phosphate + Oxygen <=> Hydrogen peroxide + Pyridoxal phosphate (R00278, EC 1.4.3.5). Catalysed by pyridoxamine 5'-phosphate oxidase: pdxH (ACL0VS_04550).
  O-Phospho-4-hydroxy-L-threonine => 4-Hydroxy-L-threonine. O-Phospho-4-hydroxy-L-threonine + H2O <=> 4-Hydroxy-L-threonine + Orthophosphate (R05086, EC 4.2.3.1). Catalysed by threonine synthase: thrC (ACL0VS_05210).
  Pyridoxine <=> Pyridoxal. Pyridoxine + Oxygen <=> Pyridoxal + Hydrogen peroxide (R01711, EC 1.4.3.5). Catalysed by pyridoxamine 5'-phosphate oxidase: pdxH.
  Pyridoxamine phosphate => Pyridoxal phosphate. Pyridoxamine phosphate + H2O + Oxygen <=> Pyridoxal phosphate + Ammonia + Hydrogen peroxide (R00277, EC 1.4.3.5). Catalysed by pyridoxamine 5'-phosphate oxidase: pdxH.
  Pyridoxamine <=> Pyridoxal. Pyridoxamine + H2O + Oxygen <=> Pyridoxal + Ammonia + Hydrogen peroxide (R01710, EC 1.4.3.5). Catalysed by pyridoxamine 5'-phosphate oxidase: pdxH.
